D-Alanine metabolism in Pseudomonas aeruginosa (strain LESB58)
Subsystem of Path2Models BMID000000141243, a genome-scale metabolic model of Pseudomonas aeruginosa (strain LESB58). It holds 2 reactions and 7 genes.
The model assigns no subsystems; reactions are grouped by the KEGG pathway of their KEGG reaction, so a group may be only a fragment of its pathway. Arrows are two-way because the pipeline did not curate directions.

- H(+) + D-alanyl-D-alanine + ADP + phosphate <-> 2 D-alanine zwitterion + ATP in the intracellular. D-alanine:D-alanine ligase (ADP-forming) (EC 6.3.2.4), encoded by PLES_07261 or PLES_47891 or MetaCyc_GHJW_740_MONOMER or MetaCyc_GHJW_4854_MONOMER.
- D-alanine zwitterion <-> L-alanine zwitterion in the intracellular. alanine racemase (EC 5.1.1.1), encoded by PLES_53161 or PLES_56971 or MetaCyc_GHJW_5788_MONOMER.

Genes: PLES_07261, PLES_47891, MetaCyc_GHJW_740_MONOMER, MetaCyc_GHJW_4854_MONOMER, PLES_53161, PLES_56971, MetaCyc_GHJW_5788_MONOMER